RAW264_7_finalmodel (mabouelkheirdepauw/modelwithlactateandacetate): Cysteine Metabolism
Organism: Mus musculus
13 reactions and 13 genes.

1. 3-sulfino-alanine transaminase (irreversible) (3SALATAi), EC 2.6.1.1
   3-Sulfino-L-alanine + 2-Oxoglutarate + H+ → 3-Sulfinopyruvate + L-Glutamate  (cytoplasm)
   Genes: Got1

2. 3-sulfinopyruvate hydrolase (spotaneous reaction) (3SPYRSP), EC 3.13.1
   3-Sulfinopyruvate + H2O → H+ + Pyruvate + Sulfite  (cytoplasm)

3. Sulfite oxidase (SULFOX), EC 1.8.2.1
   2 Ferricytochrome c [mitochondrion] + H2O [cytoplasm] + Sulfite [cytoplasm] → 2 Ferrocytochrome C [mitochondrion] + 2 H+ [cytoplasm] + Sulfate [cytoplasm]
   Genes: Suox

4. Cysteine transaminase (CYSTA), EC 2.6.1.1, 2.6.1.3
   2-Oxoglutarate + L-Cysteine ⇌ L-Glutamate + Mercaptopyruvate  (cytoplasm)
   Genes: Got1

5. L-Cysteate:2-oxoglutarate aminotransferase (LCYSTAT), EC 2.6.1.1
   L-Cysteate + 2-Oxoglutarate ⇌ 3-Sulfopyruvate + L-Glutamate  (cytoplasm)
   Genes: Got1

6. L-sulfolactate dehydrogenase (NAD+) (SLDx), EC 1.1.1.310
   NAD+ + L-sulfolactate ⇌ 3-Sulfopyruvate + H+ + NADH  (cytoplasm)
   Genes: (Mdh1) or (Mdh1b)

7. MCLOR
   3-Mercaptolactate + NAD+ ⇌ H+ + Mercaptopyruvate + NADH  (cytoplasm)
   Genes: (Ldhal6b) or (Ldhb and Ldha) or (Uevld) or (Ldhc) or (Ldhc) or (Ldhb) or (S0001) or (Ldha)

8. 3-sulfino-alanine transaminase (irreversible), mitochondrial (3SALATAim), EC 2.6.1.1
   3-Sulfino-L-alanine + 2-Oxoglutarate + H+ → 3-Sulfinopyruvate + L-Glutamate  (mitochondrion)
   Genes: Got2

9. 3-sulfinopyruvate hydrolase (spotaneous reaction), mitochondrial (3SPYRSPm), EC 3.13.1
   3-Sulfinopyruvate + H2O → H+ + Pyruvate + Sulfite  (mitochondrion)

10. Glutathione:cystine oxidoreductase (CYSGLTH), EC 1.8.4.4
   L-Cystine + 2 Reduced glutathione ⇌ 2 L-Cysteine + Oxidized glutathione  (cytoplasm)

11. 3-mercaptolactate:cysteine reductase (MCLACCYSR)
   L-Cysteine + 3-Mercaptolactate + NAD+ → H+ + 3-mercaptolactate-cysteine disulfide + NADH  (cytoplasm)

12. Cystathionine g lyase (CYSTGL), EC 4.4.1.1
   L-Cystathionine + H2O → 2-Oxobutanoate + L-Cysteine + Ammonium  (cytoplasm)
   Genes: (Cth) or (Cth)

13. L-sulfolactate dehydrogenase (NAD+), mitochondrial (SLDxm), EC 1.1.1.310
   NAD+ + L-sulfolactate ⇌ 3-Sulfopyruvate + H+ + NADH  (mitochondrion)
   Genes: Mdh2